One subsystem of Gut microbiome atlas model msp_0530, a genome-scale metabolic model of Dorea longicatena 2 (metagenomic species pangenome msp_0530): 7 reactions.
The model file names no subsystems; reactions are grouped by the subsystem or pathway that their identifiers have in BiGG, VMH, KEGG or MetaCyc, so a group may be only a fragment of its pathway.

reaction | equation | compartment | EC | gene rule | PMID
Propanoyl-CoA:acetyl-CoA C-acyltransferase | CoA + 2-Methylacetoacetyl-CoA => Acetyl-CoA + Propionyl-CoA | cytosol | 2.3.1.16 | - | -
Propanoyl-CoA:carbon-dioxide ligase (ADP-forming) | ATP + Propionyl-CoA + H2CO3 => ADP + Phosphate + H+ + D-methylmalonyl-CoA | cytosol | 6.4.1.3 | - | -
L-Leucine:2-oxoglutarate aminotransferase | 2-Oxoglutarate + L-Leucine <=> L-Glutamate + 4MOP | cytosol | 2.6.1.42, 2.6.1.6, 2.6.1.67 | - | -
L-Valine:2-oxoglutarate aminotransferase | 2-Oxoglutarate + L-Valine <=> L-Glutamate + 3-Methyl-2-oxobutanoate | cytosol | 2.6.1.42, 2.6.1.6 | - | -
L-Isoleucine:2-oxoglutarate aminotransferase | 2-Oxoglutarate + L-Isoleucine <=> L-Glutamate + 3MOP | cytosol | 2.6.1.42 | - | -
(S)-Methylmalonate semialdehyde:NAD+ oxidoreductase | H2O + NAD + 3-Oxo-2-methylpropanoate => NADH + 2 H+ + Methylmalonate | cytosol | 1.2.1.3 | - | -
3-Methylbutanoyl-CoA:(acceptor) 2,3-oxidoreductase | FADH2 + Dimethylacryloyl-CoA => FAD + Isovaleryl-CoA | cytosol | 1.3.99.3, 1.3.99.10 | - | -

Subsystem: Valine, leucine and isoleucine degradation